One subsystem of 411484.0 (lanl/friendlyNets), a genome-scale metabolic model of Clostridium sp. SS2/1: 8 reactions and 8 genes.
The model file names no subsystems; reactions are grouped by the subsystem or pathway that their identifiers have in BiGG, VMH, KEGG or MetaCyc, so a group may be only a fragment of its pathway.

1. ATP:4-amino-5-hydroxymethyl-2-methylpyrimidine 5-phosphotransferase, EC 2.7.1.49
   Toxopyrimidine + ATP => 4-Amino-5-phosphomethyl-2-methylpyrimidine + ADP + H+  (cytosol)
   Genes: WP_268062455.1

2. ATP:4-amino-2-methyl-5-phosphomethylpyrimidine phosphotransferase, EC 2.7.4.7
   ATP + H+ + 4-Amino-5-phosphomethyl-2-methylpyrimidine => ADP + 4-Amino-2-methyl-5-diphosphomethylpyrimidine  (cytosol)
   Genes: WP_268062455.1

3. 2-methyl-4-amino-5-hydroxymethylpyrimidine-diphosphate:4-methyl-5-(2-phosphoethyl)-thiazole 2-methyl-4-aminopyridine-5-methenyltransferase, EC 2.5.1.3
   4-Methyl-5--2-phosphoethyl-thiazole + 4-Amino-2-methyl-5-diphosphomethylpyrimidine => Thiamine phosphate + PPi  (cytosol)
   Genes: WP_268062453.1 or WP_268061406.1

4. thiamine-phosphate diphosphorylase, EC 2.5.1.3
   2-(2-Carboxy-4-methylthiazol-5-yl)ethyl phosphate + 2 H+ + 4-Amino-2-methyl-5-diphosphomethylpyrimidine => CO2 + PPi + Thiamine phosphate  (cytosol)
   Genes: WP_268062453.1 or WP_268061406.1

5. thiC (gene name), EC 4.1.99.17
   S-Adenosyl-L-methionine + AIR <=> CO + Formate + L-Methionine + H+ + 4-Amino-5-phosphomethyl-2-methylpyrimidine + 5'-Deoxyadenosine  (cytosol)
   Genes: WP_268062452.1

6. ATP:thiamine diphosphotransferase, EC 2.7.6.2
   ATP + Thiamin => TPP + AMP + H+  (cytosol)
   Genes: WP_268061905.1

7. 1-Deoxy-D-xylulose-5-phosphate pyruvate-lyase (carboxylating), EC 2.2.1.7
   Pyruvate + H+ + Glyceraldehyde3-phosphate => CO2 + 1-deoxy-D-xylulose5-phosphate  (cytosol)
   Genes: WP_268062405.1

8. ATP:4-methyl-5-(2-hydroxyethyl)-thiazole 2-phosphotransferase, EC 2.7.1.50
   4-Methyl-5--2-hydroxyethyl-thiazole + ATP => ADP + H+ + 4-Methyl-5--2-phosphoethyl-thiazole  (cytosol)
   Genes: WP_268060038.1 or WP_268062454.1

Genes: WP_268062453.1, WP_268061406.1, WP_268062455.1, WP_268061905.1, WP_268062405.1, WP_268060038.1, WP_268062454.1, WP_268062452.1

Subsystem: Thiamine metabolism